One subsystem of AGORA2 Escherichia coli KTE54, a genome-scale metabolic model of Escherichia coli KTE54, version 2.01: 1151 reactions (part 1 of 5).

1. 1,5-Diaminopentane diffusion extracellular to periplasm
   1,5-Diaminopentane [extracellular space] ⇌ 1,5-Diaminopentane [periplasm]

2. Lysine/Cadaverine antiporter, periplasmatic
   1,5-Diaminopentane [cytosol] + H+ [periplasm] + L-lysine [periplasm] ⇌ 1,5-Diaminopentane [periplasm] + H+ [cytosol] + L-lysine [cytosol]

3. L-lysine reversible transport via proton symport, periplasmatic
   H+ [periplasm] + L-lysine [periplasm] ⇌ H+ [cytosol] + L-lysine [cytosol]

4. L-lysine transport out via proton antiport (cytoplasm to extracellular), periplasmatic
   H+ [periplasm] + L-lysine [cytosol] → H+ [cytosol] + L-lysine [periplasm]

5. L-lysine diffusion extracellular to periplasm
   L-lysine [extracellular space] ⇌ L-lysine [periplasm]

6. 1,5-Diaminopentane (cadaverine) export, periplasmatic
   1,5-Diaminopentane [cytosol] → 1,5-Diaminopentane [periplasm]

7. 1-hydroxy S-ibuprofen-glucuronide diffusion extracellular to periplasm
   1-hydroxy S-ibuprofen-glucuronide [extracellular space] ⇌ 1-hydroxy S-ibuprofen-glucuronide [periplasm]

8. Glucuronate transport in via proton symport (in),1-hydroxy S-ibuprofen-glucuronide, periplasmatic
   1-hydroxy S-ibuprofen-glucuronide [periplasm] + H+ [periplasm] → 1-hydroxy S-ibuprofen-glucuronide [cytosol] + H+ [cytosol]

9. beta-glucuronidase reaction product export,1-hydroxy S-ibuprofen, periplasmatic
   1-hydroxy S-ibuprofen [cytosol] → 1-hydroxy S-ibuprofen [periplasm]

10. 1-hydroxy S-ibuprofen diffusion extracellular to periplasm
   1-hydroxy S-ibuprofen [extracellular space] ⇌ 1-hydroxy S-ibuprofen [periplasm]

11. 1-OH-midazolam-glucuronide diffusion extracellular to periplasm
   1-OH-midazolam-glucuronide [extracellular space] ⇌ 1-OH-midazolam-glucuronide [periplasm]

12. Glucuronate transport in via proton symport 1-OH-midazolam-glucuronide, periplasmatic
   1-OH-midazolam-glucuronide [periplasm] + H+ [periplasm] → 1-OH-midazolam-glucuronide [cytosol] + H+ [cytosol]

13. beta-glucuronidase reaction product export 1-OH-midazolam, periplasmatic
   1-OH-midazolam [cytosol] → 1-OH-midazolam [periplasm]

14. 1-OH-midazolam diffusion extracellular to periplasm
   1-OH-midazolam [extracellular space] ⇌ 1-OH-midazolam [periplasm]

15. 2-Dehydro-3-deoxy-D-gluconate diffusion extracellular to periplasm
   2-Dehydro-3-deoxy-D-gluconate [extracellular space] ⇌ 2-Dehydro-3-deoxy-D-gluconate [periplasm]

16. 2-dehydro-3-deoxy-D-gluconate transport via proton symport, reversible, periplasmatic
   2-Dehydro-3-deoxy-D-gluconate [periplasm] + H+ [periplasm] ⇌ 2-Dehydro-3-deoxy-D-gluconate [cytosol] + H+ [cytosol]

17. 2-Demethylmenaquinone 8 diffusion extracellular to periplasm
   2-Demethylmenaquinone 8 [extracellular space] ⇌ 2-Demethylmenaquinone 8 [periplasm]

18. 2-Demethylmenaquinone 8 uptake via ABC transporter, periplasmatic
   2-Demethylmenaquinone 8 [periplasm] + ATP [cytosol] + H2O [cytosol] → 2-Demethylmenaquinone 8 [cytosol] + ADP [cytosol] + H+ [cytosol] + phosphate [cytosol]

19. 2-hydroxy-atorvastatin-acyl-glucuronide diffusion extracellular to periplasm
   2-hydroxy-atorvastatin-acyl-glucuronide [extracellular space] ⇌ 2-hydroxy-atorvastatin-acyl-glucuronide [periplasm]

20. Glucuronate transport in via proton symport 2-hydroxy-atorvastatin-acyl-glucuronide, periplasmatic
   2-hydroxy-atorvastatin-acyl-glucuronide [periplasm] + H+ [periplasm] → 2-hydroxy-atorvastatin-acyl-glucuronide [cytosol] + H+ [cytosol]

21. beta-glucuronidase reaction product export 2-hydroxy-atorvastatin-acid / ortho-hydroxy-atorvastatin acid, periplasmatic
   2-hydroxy-atorvastatin-acid / ortho-hydroxy-atorvastatin acid [cytosol] → 2-hydroxy-atorvastatin-acid / ortho-hydroxy-atorvastatin acid [periplasm]

22. 2-hydroxy-atorvastatin-acid / ortho-hydroxy-atorvastatin acid diffusion extracellular to periplasm
   2-hydroxy-atorvastatin-acid / ortho-hydroxy-atorvastatin acid [extracellular space] ⇌ 2-hydroxy-atorvastatin-acid / ortho-hydroxy-atorvastatin acid [periplasm]

23. 2-hydroxy-atorvastatin-lactone-glucuronide diffusion extracellular to periplasm
   2-hydroxy-atorvastatin-lactone-glucuronide [extracellular space] ⇌ 2-hydroxy-atorvastatin-lactone-glucuronide [periplasm]

24. Glucuronate transport in via proton symport 2-hydroxy-atorvastatin-lactone-glucuronide, periplasmatic
   2-hydroxy-atorvastatin-lactone-glucuronide [periplasm] + H+ [periplasm] → 2-hydroxy-atorvastatin-lactone-glucuronide [cytosol] + H+ [cytosol]

25. beta-glucuronidase reaction product export 2-hydroxy-atorvastatin-lactone / ortho-hydroxy-atorvastatin lactone, periplasmatic
   2-hydroxy-atorvastatin-lactone / ortho-hydroxy-atorvastatin lactone [cytosol] → 2-hydroxy-atorvastatin-lactone / ortho-hydroxy-atorvastatin lactone [periplasm]

26. 2-hydroxy-atorvastatin-lactone / ortho-hydroxy-atorvastatin lactone diffusion extracellular to periplasm
   2-hydroxy-atorvastatin-lactone / ortho-hydroxy-atorvastatin lactone [extracellular space] ⇌ 2-hydroxy-atorvastatin-lactone / ortho-hydroxy-atorvastatin lactone [periplasm]

27. 2-hydroxy S-ibuprofen-glucuronide diffusion extracellular to periplasm
   2-hydroxy S-ibuprofen-glucuronide [extracellular space] ⇌ 2-hydroxy S-ibuprofen-glucuronide [periplasm]

28. Glucuronate transport in via proton symport (in),2-hydroxy S-ibuprofen-glucuronide, periplasmatic
   2-hydroxy S-ibuprofen-glucuronide [periplasm] + H+ [periplasm] → 2-hydroxy S-ibuprofen-glucuronide [cytosol] + H+ [cytosol]

29. beta-glucuronidase reaction product export,2-hydroxy-S-ibuprofen, periplasmatic
   2-hydroxy-S-ibuprofen [cytosol] → 2-hydroxy-S-ibuprofen [periplasm]

30. 2-hydroxy-S-ibuprofen diffusion extracellular to periplasm
   2-hydroxy-S-ibuprofen [extracellular space] ⇌ 2-hydroxy-S-ibuprofen [periplasm]

31. 2-Oxobutanoate diffusion extracellular to periplasm
   2-Oxobutanoate [extracellular space] ⇌ 2-Oxobutanoate [periplasm]

32. 2-Oxobutanoate transport via proton symport, reversible, periplasmatic
   2-Oxobutanoate [periplasm] + H+ [periplasm] ⇌ 2-Oxobutanoate [cytosol] + H+ [cytosol]

33. 2-Hydroxy Carbamazepine Glucuronide diffusion extracellular to periplasm
   2-Hydroxy Carbamazepine Glucuronide [extracellular space] ⇌ 2-Hydroxy Carbamazepine Glucuronide [periplasm]

34. Glucuronate transport in via proton symport 2-Hydroxy Carbamazepine Glucuronide, periplasmatic
   2-Hydroxy Carbamazepine Glucuronide [periplasm] + H+ [periplasm] → 2-Hydroxy Carbamazepine Glucuronide [cytosol] + H+ [cytosol]

35. beta-glucuronidase reaction product export 2-Hydroxycarbamazepine, periplasmatic
   2-Hydroxycarbamazepine [cytosol] → 2-Hydroxycarbamazepine [periplasm]

36. 2-Hydroxycarbamazepine diffusion extracellular to periplasm
   2-Hydroxycarbamazepine [extracellular space] ⇌ 2-Hydroxycarbamazepine [periplasm]

37. 2-Hydroxymetronidazole Glucuronide diffusion extracellular to periplasm
   2-Hydroxymetronidazole Glucuronide [extracellular space] ⇌ 2-Hydroxymetronidazole Glucuronide [periplasm]

38. Glucuronate transport in via proton symport 2-Hydroxymetronidazole Glucuronide, periplasmatic
   2-Hydroxymetronidazole Glucuronide [periplasm] + H+ [periplasm] → 2-Hydroxymetronidazole Glucuronide [cytosol] + H+ [cytosol]

39. beta-glucuronidase reaction product export 2-Hydroxymetronidazole, periplasmatic
   2-Hydroxymetronidazole [cytosol] → 2-Hydroxymetronidazole [periplasm]

40. 2-Hydroxymetronidazole diffusion extracellular to periplasm
   2-Hydroxymetronidazole [extracellular space] ⇌ 2-Hydroxymetronidazole [periplasm]

41. (3,4-dihydroxyphenyl)acetate diffusion extracellular to periplasm
   (3,4-dihydroxyphenyl)acetate [extracellular space] ⇌ (3,4-dihydroxyphenyl)acetate [periplasm]

42. (3,4-dihydroxyphenyl)acetate transport in via proton symport reversible, periplasmatic
   (3,4-dihydroxyphenyl)acetate [periplasm] + H+ [periplasm] ⇌ (3,4-dihydroxyphenyl)acetate [cytosol] + H+ [cytosol]

43. L-dopa diffusion extracellular to periplasm
   L-dopa [extracellular space] ⇌ L-dopa [periplasm]

44. L-Dopa/Dopamine antiport, periplasmatic
   L-dopa [periplasm] + Dopamine [cytosol] ⇌ L-dopa [cytosol] + Dopamine [periplasm]

45. Dopamine diffusion extracellular to periplasm
   Dopamine [extracellular space] ⇌ Dopamine [periplasm]

46. 3-hydroxy S-ibuprofen-glucuronide diffusion extracellular to periplasm
   3-hydroxy S-ibuprofen-glucuronide [extracellular space] ⇌ 3-hydroxy S-ibuprofen-glucuronide [periplasm]

47. Glucuronate transport in via proton symport (in),3-hydroxy S-ibuprofen-glucuronide, periplasmatic
   3-hydroxy S-ibuprofen-glucuronide [periplasm] + H+ [periplasm] → 3-hydroxy S-ibuprofen-glucuronide [cytosol] + H+ [cytosol]

48. beta-glucuronidase reaction product export,3-hydroxy S-ibuprofen, periplasmatic
   3-hydroxy S-ibuprofen [cytosol] → 3-hydroxy S-ibuprofen [periplasm]

49. 3-hydroxy S-ibuprofen diffusion extracellular to periplasm
   3-hydroxy S-ibuprofen [extracellular space] ⇌ 3-hydroxy S-ibuprofen [periplasm]

50. 3-Hydroxyphenylacetate diffusion extracellular to periplasm
   3-Hydroxyphenylacetate [extracellular space] ⇌ 3-Hydroxyphenylacetate [periplasm]

51. 3-Hydroxyphenylacetate transport in via proton symport reversible, periplasmatic
   3-Hydroxyphenylacetate [periplasm] + H+ [periplasm] ⇌ 3-Hydroxyphenylacetate [cytosol] + H+ [cytosol]

52. beta-glucuronidase reaction product export 3-methoxy-acetaminophen, periplasmatic
   3-methoxy-acetaminophen [cytosol] → 3-methoxy-acetaminophen [periplasm]

53. 3-methoxy-acetaminophen diffusion extracellular to periplasm
   3-methoxy-acetaminophen [extracellular space] ⇌ 3-methoxy-acetaminophen [periplasm]

54. 3-Hydroxy Carbamazepine Glucuronide diffusion extracellular to periplasm
   3-Hydroxy Carbamazepine Glucuronide [extracellular space] ⇌ 3-Hydroxy Carbamazepine Glucuronide [periplasm]

55. Glucuronate transport in via proton symport 3-Hydroxy Carbamazepine Glucuronide, periplasmatic
   3-Hydroxy Carbamazepine Glucuronide [periplasm] + H+ [periplasm] → 3-Hydroxy Carbamazepine Glucuronide [cytosol] + H+ [cytosol]

56. beta-glucuronidase reaction product export 3-Hydroxycarbamazepine, periplasmatic
   3-Hydroxycarbamazepine [cytosol] → 3-Hydroxycarbamazepine [periplasm]

57. 3-Hydroxycarbamazepine diffusion extracellular to periplasm
   3-Hydroxycarbamazepine [extracellular space] ⇌ 3-Hydroxycarbamazepine [periplasm]

58. 3-Hydroxydesloratadine Glucuronide diffusion extracellular to periplasm
   3-Hydroxydesloratadine Glucuronide [extracellular space] ⇌ 3-Hydroxydesloratadine Glucuronide [periplasm]

59. Glucuronate transport in via proton symport 3-Hydroxydesloratadine Glucuronide, periplasmatic
   3-Hydroxydesloratadine Glucuronide [periplasm] + H+ [periplasm] → 3-Hydroxydesloratadine Glucuronide [cytosol] + H+ [cytosol]

60. beta-glucuronidase reaction product export 3-Hydroxydesloratadine, periplasmatic
   3-Hydroxydesloratadine [cytosol] → 3-Hydroxydesloratadine [periplasm]

61. 3-Hydroxydesloratadine diffusion extracellular to periplasm
   3-Hydroxydesloratadine [extracellular space] ⇌ 3-Hydroxydesloratadine [periplasm]

62. 3-Hydroxy N-Desethylamiodarone Glucuronide (3-Hydroxy_MDEA_Glc) (M15) diffusion extracellular to periplasm
   3-Hydroxy N-Desethylamiodarone Glucuronide (3-Hydroxy_MDEA_Glc) (M15) [extracellular space] ⇌ 3-Hydroxy N-Desethylamiodarone Glucuronide (3-Hydroxy_MDEA_Glc) (M15) [periplasm]

63. Glucuronate transport in via proton symport 3-Hydroxy N-Desethylamiodarone Glucuronide (3-Hydroxy_MDEA_Glc) (M15), periplasmatic
   3-Hydroxy N-Desethylamiodarone Glucuronide (3-Hydroxy_MDEA_Glc) (M15) [periplasm] + H+ [periplasm] → 3-Hydroxy N-Desethylamiodarone Glucuronide (3-Hydroxy_MDEA_Glc) (M15) [cytosol] + H+ [cytosol]

64. beta-glucuronidase reaction product export 3-Hydroxy N-Desethylamiodarone (3-Hydroxy_MDEA) (M8), periplasmatic
   3-Hydroxy N-Desethylamiodarone (3-Hydroxy_MDEA) (M8) [cytosol] → 3-Hydroxy N-Desethylamiodarone (3-Hydroxy_MDEA) (M8) [periplasm]

65. 3-Hydroxy N-Desethylamiodarone (3-Hydroxy_MDEA) (M8) diffusion extracellular to periplasm
   3-Hydroxy N-Desethylamiodarone (3-Hydroxy_MDEA) (M8) [extracellular space] ⇌ 3-Hydroxy N-Desethylamiodarone (3-Hydroxy_MDEA) (M8) [periplasm]

66. 3-Hydroxymorphinan O-Glucuronide diffusion extracellular to periplasm
   3-Hydroxymorphinan O-Glucuronide [extracellular space] ⇌ 3-Hydroxymorphinan O-Glucuronide [periplasm]

67. Glucuronate transport in via proton symport 3-Hydroxymorphinan O-Glucuronide, periplasmatic
   3-Hydroxymorphinan O-Glucuronide [periplasm] + H+ [periplasm] → 3-Hydroxymorphinan O-Glucuronide [cytosol] + H+ [cytosol]

68. beta-glucuronidase reaction product export 3-Hydroxymorphinan, periplasmatic
   3-Hydroxymorphinan [cytosol] → 3-Hydroxymorphinan [periplasm]

69. 3-Hydroxymorphinan diffusion extracellular to periplasm
   3-Hydroxymorphinan [extracellular space] ⇌ 3-Hydroxymorphinan [periplasm]

70. 4-Aminobutanoate diffusion extracellular to periplasm
   4-Aminobutanoate [extracellular space] ⇌ 4-Aminobutanoate [periplasm]

71. 4-aminobutyrate reversible transport in via proton symport, irreversible, periplasmatic
   4-Aminobutanoate [periplasm] + H+ [periplasm] → 4-Aminobutanoate [cytosol] + H+ [cytosol]

72. 4-aminobutyrate/glutamate antiport, periplasmatic
   4-Aminobutanoate [cytosol] + L-glutamate [periplasm] ⇌ 4-Aminobutanoate [periplasm] + L-glutamate [cytosol]

73. 4-Aminobenzoate diffusion extracellular to periplasm
   4-Aminobenzoate [extracellular space] ⇌ 4-Aminobenzoate [periplasm]

74. 4-aminobenzoic acid transport via proton symport, periplasmatic
   4-Aminobenzoate [periplasm] + H+ [periplasm] → 4-Aminobenzoate [cytosol] + H+ [cytosol]

75. 4-Dehydroxytempol 1-O-Glucuronide diffusion extracellular to periplasm
   4-Dehydroxytempol 1-O-Glucuronide [extracellular space] ⇌ 4-Dehydroxytempol 1-O-Glucuronide [periplasm]

76. Glucuronate transport in via proton symport 4-Dehydroxytempol 1-O-Glucuronide, periplasmatic
   4-Dehydroxytempol 1-O-Glucuronide [periplasm] + H+ [periplasm] → 4-Dehydroxytempol 1-O-Glucuronide [cytosol] + H+ [cytosol]

77. beta-glucuronidase reaction product export 4-Dehydroxytempol, periplasmatic
   4-Dehydroxytempol [cytosol] → 4-Dehydroxytempol [periplasm]

78. 4-Dehydroxytempol diffusion extracellular to periplasm
   4-Dehydroxytempol [extracellular space] ⇌ 4-Dehydroxytempol [periplasm]

79. 4-OH-midazolam-glucuronide diffusion extracellular to periplasm
   4-OH-midazolam-glucuronide [extracellular space] ⇌ 4-OH-midazolam-glucuronide [periplasm]

80. Glucuronate transport in via proton symport 4-OH-midazolam-glucuronide, periplasmatic
   4-OH-midazolam-glucuronide [periplasm] + H+ [periplasm] → 4-OH-midazolam-glucuronide [cytosol] + H+ [cytosol]

81. beta-glucuronidase reaction product export 4-OH-midazolam, periplasmatic
   4-OH-midazolam [cytosol] → 4-OH-midazolam [periplasm]

82. 4-OH-midazolam diffusion extracellular to periplasm
   4-OH-midazolam [extracellular space] ⇌ 4-OH-midazolam [periplasm]

83. 4-Hydroxydiclofenac Glucuronide diffusion extracellular to periplasm
   4-Hydroxydiclofenac Glucuronide [extracellular space] ⇌ 4-Hydroxydiclofenac Glucuronide [periplasm]

84. Glucuronate transport in via proton symport 4-Hydroxydiclofenac Glucuronide, periplasmatic
   4-Hydroxydiclofenac Glucuronide [periplasm] + H+ [periplasm] → 4-Hydroxydiclofenac Glucuronide [cytosol] + H+ [cytosol]

85. beta-glucuronidase reaction product export 4-Hydroxydiclofenac, periplasmatic
   4-Hydroxydiclofenac [cytosol] → 4-Hydroxydiclofenac [periplasm]

86. 4-Hydroxydiclofenac diffusion extracellular to periplasm
   4-Hydroxydiclofenac [extracellular space] ⇌ 4-Hydroxydiclofenac [periplasm]

87. 4-Hydroxybenzyl Ketoprofen Glucuronide diffusion extracellular to periplasm
   4-Hydroxybenzyl Ketoprofen Glucuronide [extracellular space] ⇌ 4-Hydroxybenzyl Ketoprofen Glucuronide [periplasm]

88. Glucuronate transport in via proton symport 4-Hydroxybenzyl Ketoprofen Glucuronide, periplasmatic
   4-Hydroxybenzyl Ketoprofen Glucuronide [periplasm] + H+ [periplasm] → 4-Hydroxybenzyl Ketoprofen Glucuronide [cytosol] + H+ [cytosol]

89. beta-glucuronidase reaction product export 4-Hydroxybenzyl Ketoprofen, periplasmatic
   4-Hydroxybenzyl Ketoprofen [cytosol] → 4-Hydroxybenzyl Ketoprofen [periplasm]

90. 4-Hydroxybenzyl Ketoprofen diffusion extracellular to periplasm
   4-Hydroxybenzyl Ketoprofen [extracellular space] ⇌ 4-Hydroxybenzyl Ketoprofen [periplasm]

91. 4-Hydroxy Levamisole Glucuronide diffusion extracellular to periplasm
   4-Hydroxy Levamisole Glucuronide [extracellular space] ⇌ 4-Hydroxy Levamisole Glucuronide [periplasm]

92. Glucuronate transport in via proton symport 4-Hydroxy Levamisole Glucuronide, periplasmatic
   4-Hydroxy Levamisole Glucuronide [periplasm] + H+ [periplasm] → 4-Hydroxy Levamisole Glucuronide [cytosol] + H+ [cytosol]

93. beta-glucuronidase reaction product export 4-Hydroxy Levamisole (M1), periplasmatic
   4-Hydroxy Levamisole (M1) [cytosol] → 4-Hydroxy Levamisole (M1) [periplasm]

94. 4-Hydroxy Levamisole (M1) diffusion extracellular to periplasm
   4-Hydroxy Levamisole (M1) [extracellular space] ⇌ 4-Hydroxy Levamisole (M1) [periplasm]

95. 4-Hydroxymethamphetamine Glucuronide diffusion extracellular to periplasm
   4-Hydroxymethamphetamine Glucuronide [extracellular space] ⇌ 4-Hydroxymethamphetamine Glucuronide [periplasm]

96. Glucuronate transport in via proton symport 4-Hydroxymethamphetamine Glucuronide, periplasmatic
   4-Hydroxymethamphetamine Glucuronide [periplasm] + H+ [periplasm] → 4-Hydroxymethamphetamine Glucuronide [cytosol] + H+ [cytosol]

97. beta-glucuronidase reaction product export 4-Hydroxymethamphetamine, periplasmatic
   4-Hydroxymethamphetamine [cytosol] → 4-Hydroxymethamphetamine [periplasm]

98. 4-Hydroxymethamphetamine diffusion extracellular to periplasm
   4-Hydroxymethamphetamine [extracellular space] ⇌ 4-Hydroxymethamphetamine [periplasm]

99. 4-Hydroxypropranolol Glucuronide diffusion extracellular to periplasm
   4-Hydroxypropranolol Glucuronide [extracellular space] ⇌ 4-Hydroxypropranolol Glucuronide [periplasm]

100. Glucuronate transport in via proton symport 4-Hydroxypropranolol Glucuronide, periplasmatic
   4-Hydroxypropranolol Glucuronide [periplasm] + H+ [periplasm] → 4-Hydroxypropranolol Glucuronide [cytosol] + H+ [cytosol]

101. beta-glucuronidase reaction product export 4-Hydroxypropanolol, periplasmatic
   4-Hydroxypropanolol [cytosol] → 4-Hydroxypropanolol [periplasm]

102. 4-Hydroxypropanolol diffusion extracellular to periplasm
   4-Hydroxypropanolol [extracellular space] ⇌ 4-Hydroxypropanolol [periplasm]

103. 4-Hydroxy Triazolam Glucuronide diffusion extracellular to periplasm
   4-Hydroxy Triazolam Glucuronide [extracellular space] ⇌ 4-Hydroxy Triazolam Glucuronide [periplasm]

104. Glucuronate transport in via proton symport 4-Hydroxy Triazolam Glucuronide, periplasmatic
   4-Hydroxy Triazolam Glucuronide [periplasm] + H+ [periplasm] → 4-Hydroxy Triazolam Glucuronide [cytosol] + H+ [cytosol]

105. beta-glucuronidase reaction product export 4-Hydroxytriazolam, periplasmatic
   4-Hydroxytriazolam [cytosol] → 4-Hydroxytriazolam [periplasm]

106. 4-Hydroxytriazolam diffusion extracellular to periplasm
   4-Hydroxytriazolam [extracellular space] ⇌ 4-Hydroxytriazolam [periplasm]

107. 4-Hydroxyvoriconazole Glucuronide diffusion extracellular to periplasm
   4-Hydroxyvoriconazole Glucuronide [extracellular space] ⇌ 4-Hydroxyvoriconazole Glucuronide [periplasm]

108. Glucuronate transport in via proton symport 4-Hydroxyvoriconazole Glucuronide, periplasmatic
   4-Hydroxyvoriconazole Glucuronide [periplasm] + H+ [periplasm] → 4-Hydroxyvoriconazole Glucuronide [cytosol] + H+ [cytosol]

109. beta-glucuronidase reaction product export 4-Hydroxyvoriconazole, periplasmatic
   4-Hydroxyvoriconazole [cytosol] → 4-Hydroxyvoriconazole [periplasm]

110. 4-Hydroxyvoriconazole diffusion extracellular to periplasm
   4-Hydroxyvoriconazole [extracellular space] ⇌ 4-Hydroxyvoriconazole [periplasm]

111. 5-aminosalicylic acid (Mesalamine) diffusion extracellular to periplasm
   5-Aminosalicylic Acid (Mesalamine) [extracellular space] ⇌ 5-Aminosalicylic Acid (Mesalamine) [periplasm]

112. 5-aminosalicylic acid permease, periplasmatic
   5-Aminosalicylic Acid (Mesalamine) [periplasm] ⇌ 5-Aminosalicylic Acid (Mesalamine) [cytosol]

113. 5-Fluorouracil diffusion extracellular to periplasm
   5-Fluorouracil [extracellular space] ⇌ 5-Fluorouracil [periplasm]

114. 5-Fluorouracil transport via Faciliated Diffusion, periplasmatic
   5-Fluorouracil [periplasm] ⇌ 5-Fluorouracil [cytosol]

115. 5-Methyltetrahydrofolate diffusion extracellular to periplasm
   5-Methyltetrahydrofolate [extracellular space] ⇌ 5-Methyltetrahydrofolate [periplasm]

116. 5-hydroxy-fluvastatin-glucuronide diffusion extracellular to periplasm
   5-hydroxy-fluvastatin-glucuronide [extracellular space] ⇌ 5-hydroxy-fluvastatin-glucuronide [periplasm]

117. Glucuronate transport in via proton symport 5-hydroxy-fluvastatin-glucuronide, periplasmatic
   5-hydroxy-fluvastatin-glucuronide [periplasm] + H+ [periplasm] → 5-hydroxy-fluvastatin-glucuronide [cytosol] + H+ [cytosol]

118. beta-glucuronidase reaction product export 5-hydroxy-fluvastatin, periplasmatic
   5-hydroxy-fluvastatin [cytosol] → 5-hydroxy-fluvastatin [periplasm]

119. 5-hydroxy-fluvastatin diffusion extracellular to periplasm
   5-hydroxy-fluvastatin [extracellular space] ⇌ 5-hydroxy-fluvastatin [periplasm]

120. 5-Hydroxy-Sulfapyridine-O-Glucuronide diffusion extracellular to periplasm
   5-Hydroxy-Sulfapyridine-O-Glucuronide [extracellular space] ⇌ 5-Hydroxy-Sulfapyridine-O-Glucuronide [periplasm]

121. Glucuronate transport in via proton symport 5-Hydroxy-Sulfapyridine-O-Glucuronide, periplasmatic
   5-Hydroxy-Sulfapyridine-O-Glucuronide [periplasm] + H+ [periplasm] → 5-Hydroxy-Sulfapyridine-O-Glucuronide [cytosol] + H+ [cytosol]

122. beta-glucuronidase reaction product export 5-Hydroxy-Sulfapyridine, periplasmatic
   5-Hydroxy-Sulfapyridine [cytosol] → 5-Hydroxy-Sulfapyridine [periplasm]

123. 5-Hydroxy-Sulfapyridine diffusion extracellular to periplasm
   5-Hydroxy-Sulfapyridine [extracellular space] ⇌ 5-Hydroxy-Sulfapyridine [periplasm]

124. 6-beta-OH-gliclazide-glucuronide diffusion extracellular to periplasm
   6-beta-OH-gliclazide-glucuronide [extracellular space] ⇌ 6-beta-OH-gliclazide-glucuronide [periplasm]

125. Glucuronate transport in via proton symport 6-beta-OH-gliclazide-glucuronide, periplasmatic
   6-beta-OH-gliclazide-glucuronide [periplasm] + H+ [periplasm] → 6-beta-OH-gliclazide-glucuronide [cytosol] + H+ [cytosol]

126. beta-glucuronidase reaction product export 6-beta-OH-gliclazide, periplasmatic
   6-beta-OH-gliclazide [cytosol] → 6-beta-OH-gliclazide [periplasm]

127. 6-beta-OH-gliclazide diffusion extracellular to periplasm
   6-beta-OH-gliclazide [extracellular space] ⇌ 6-beta-OH-gliclazide [periplasm]

128. 6-hydroxy-fluvastatin-glucuronide diffusion extracellular to periplasm
   6-hydroxy-fluvastatin-glucuronide [extracellular space] ⇌ 6-hydroxy-fluvastatin-glucuronide [periplasm]

129. Glucuronate transport in via proton symport 6-hydroxy-fluvastatin-glucuronide, periplasmatic
   6-hydroxy-fluvastatin-glucuronide [periplasm] + H+ [periplasm] → 6-hydroxy-fluvastatin-glucuronide [cytosol] + H+ [cytosol]

130. beta-glucuronidase reaction product export 6-hydroxy-fluvastatin, periplasmatic
   6-hydroxy-fluvastatin [cytosol] → 6-hydroxy-fluvastatin [periplasm]

131. 6-hydroxy-fluvastatin diffusion extracellular to periplasm
   6-hydroxy-fluvastatin [extracellular space] ⇌ 6-hydroxy-fluvastatin [periplasm]

132. 7-Aminoclonazepam diffusion extracellular to periplasm
   7-Aminoclonazepam [extracellular space] ⇌ 7-Aminoclonazepam [periplasm]

133. 7-beta-OH-gliclazide-glucuronide diffusion extracellular to periplasm
   7-beta-OH-gliclazide-glucuronide [extracellular space] ⇌ 7-beta-OH-gliclazide-glucuronide [periplasm]

134. Glucuronate transport in via proton symport (in),7-beta-OH-gliclazide-glucuronide, periplasmatic
   7-beta-OH-gliclazide-glucuronide [periplasm] + H+ [periplasm] → 7-beta-OH-gliclazide-glucuronide [cytosol] + H+ [cytosol]

135. beta-glucuronidase reaction product export,7-beta-OH-gliclazide, periplasmatic
   7-beta-OH-gliclazide [cytosol] → 7-beta-OH-gliclazide [periplasm]

136. 7-beta-OH-gliclazide diffusion extracellular to periplasm
   7-beta-OH-gliclazide [extracellular space] ⇌ 7-beta-OH-gliclazide [periplasm]

137. 7-Dehydrochenodeoxycholate diffusion extracellular to periplasm
   7-Dehydrochenodeoxycholate [extracellular space] ⇌ 7-Dehydrochenodeoxycholate [periplasm]

138. 3alpha,12alpha-Dihydroxy-7-oxo-5beta-cholanate diffusion extracellular to periplasm
   3alpha,12alpha-Dihydroxy-7-oxo-5beta-cholanate [extracellular space] ⇌ 3alpha,12alpha-Dihydroxy-7-oxo-5beta-cholanate [periplasm]

139. Bile acid transport, 7-Dehydrocholate, periplasmatic
   3alpha,12alpha-Dihydroxy-7-oxo-5beta-cholanate [periplasm] + H+ [periplasm] ⇌ 3alpha,12alpha-Dihydroxy-7-oxo-5beta-cholanate [cytosol] + H+ [cytosol]

140. 7-hydroxy-Efavirenz Glucuronide diffusion extracellular to periplasm
   7-hydroxy-Efavirenz Glucuronide [extracellular space] ⇌ 7-hydroxy-Efavirenz Glucuronide [periplasm]

141. Glucuronate transport in via proton symport 7-hydroxy-Efavirenz Glucuronide, periplasmatic
   7-hydroxy-Efavirenz Glucuronide [periplasm] + H+ [periplasm] → 7-hydroxy-Efavirenz Glucuronide [cytosol] + H+ [cytosol]

142. beta-glucuronidase reaction product export 7-hydroxy-Efavirenz, periplasmatic
   7-hydroxy-Efavirenz [cytosol] → 7-hydroxy-Efavirenz [periplasm]

143. 7-hydroxy-Efavirenz diffusion extracellular to periplasm
   7-hydroxy-Efavirenz [extracellular space] ⇌ 7-hydroxy-Efavirenz [periplasm]

144. 8,14-Dihydroxyefavirenz Glucuronide diffusion extracellular to periplasm
   8,14-Dihydroxyefavirenz Glucuronide [extracellular space] ⇌ 8,14-Dihydroxyefavirenz Glucuronide [periplasm]

145. Glucuronate transport in via proton symport 8 14-Dihydroxyefavirenz Glucuronide, periplasmatic
   8,14-Dihydroxyefavirenz Glucuronide [periplasm] + H+ [periplasm] → 8,14-Dihydroxyefavirenz Glucuronide [cytosol] + H+ [cytosol]

146. beta-glucuronidase reaction product export 8 14-Dihydroxyefavirenz, periplasmatic
   8,14-Dihydroxyefavirenz [cytosol] → 8,14-Dihydroxyefavirenz [periplasm]

147. 8,14-Dihydroxyefavirenz diffusion extracellular to periplasm
   8,14-Dihydroxyefavirenz [extracellular space] ⇌ 8,14-Dihydroxyefavirenz [periplasm]

148. 8-hydroxy-Efavirenz Glucuronide diffusion extracellular to periplasm
   8-hydroxy-Efavirenz Glucuronide [extracellular space] ⇌ 8-hydroxy-Efavirenz Glucuronide [periplasm]

149. Glucuronate transport in via proton symport 8-hydroxy-Efavirenz Glucuronide, periplasmatic
   8-hydroxy-Efavirenz Glucuronide [periplasm] + H+ [periplasm] → 8-hydroxy-Efavirenz Glucuronide [cytosol] + H+ [cytosol]

150. beta-glucuronidase reaction product export 8-hydroxy-Efavirenz, periplasmatic
   8-hydroxy-Efavirenz [cytosol] → 8-hydroxy-Efavirenz [periplasm]

151. 8-hydroxy-Efavirenz diffusion extracellular to periplasm
   8-hydroxy-Efavirenz [extracellular space] ⇌ 8-hydroxy-Efavirenz [periplasm]

152. N-Acetyl-5-Aminosalicylic Acid permease, periplasmatic
   N-Acetyl-5-Aminosalicylic Acid [cytosol] ⇌ N-Acetyl-5-Aminosalicylic Acid [periplasm]

153. N-Acetyl-5-Aminosalicylic Acid diffusion extracellular to periplasm
   N-Acetyl-5-Aminosalicylic Acid [extracellular space] ⇌ N-Acetyl-5-Aminosalicylic Acid [periplasm]

154. acetoacetate diffusion extracellular to periplasm
   Acetoacetate [extracellular space] ⇌ Acetoacetate [periplasm]

155. Acetoacetate Transport via Proton Symport, periplasmatic
   Acetoacetate [periplasm] + H+ [periplasm] ⇌ Acetoacetate [cytosol] + H+ [cytosol]

156. acetaldehyde diffusion extracellular to periplasm
   Acetaldehyde [extracellular space] ⇌ Acetaldehyde [periplasm]

157. Acetaldehyde Reversible Transport, periplasmatic
   Acetaldehyde [periplasm] ⇌ Acetaldehyde [cytosol]

158. N-acetyl-D-glucosamine diffusion extracellular to periplasm
   N-acetyl-D-glucosamine [extracellular space] ⇌ N-acetyl-D-glucosamine [periplasm]

159. N-Acetyl-D-glucosamine transport via PEP:Pyr PTS, periplasmatic
   N-acetyl-D-glucosamine [periplasm] + Phosphoenolpyruvate [cytosol] → N-acetyl-D-glucosamine 6-phosphate(2-) [cytosol] + Pyruvate [cytosol]

160. N-Acetylisoniazid permease, periplasmatic
   N-Acetylisoniazid [cytosol] ⇌ N-Acetylisoniazid [periplasm]

161. N-Acetylisoniazid diffusion extracellular to periplasm
   N-Acetylisoniazid [extracellular space] ⇌ N-Acetylisoniazid [periplasm]

162. Acetaminophen glucuronide diffusion extracellular to periplasm
   Acetaminophen glucuronide [extracellular space] ⇌ Acetaminophen glucuronide [periplasm]

163. Glucuronate transport in via proton symport Acetaminophen glucuronide, periplasmatic
   Acetaminophen glucuronide [periplasm] + H+ [periplasm] → Acetaminophen glucuronide [cytosol] + H+ [cytosol]

164. Acetaminophen Glucuronide diffusion extracellular to periplasm
   Acetaminophen Glucuronide [extracellular space] ⇌ Acetaminophen Glucuronide [periplasm]

165. Glucuronate transport in via proton symport Acetaminophen Glucuronide, periplasmatic
   Acetaminophen Glucuronide [periplasm] + H+ [periplasm] → Acetaminophen Glucuronide [cytosol] + H+ [cytosol]

166. beta-glucuronidase reaction product export Acetaminophen, periplasmatic
   acetaminophen/ paracetamol [cytosol] → acetaminophen/ paracetamol [periplasm]

167. acetaminophen/ paracetamol diffusion extracellular to periplasm
   acetaminophen/ paracetamol [extracellular space] ⇌ acetaminophen/ paracetamol [periplasm]

168. Acetyl 4-Aminobenzoylglycine Glucuronide diffusion extracellular to periplasm
   Acetyl 4-Aminobenzoylglycine Glucuronide [extracellular space] ⇌ Acetyl 4-Aminobenzoylglycine Glucuronide [periplasm]

169. Glucuronate transport in via proton symport Acetyl 4-Aminobenzoylglycine Glucuronide, periplasmatic
   Acetyl 4-Aminobenzoylglycine Glucuronide [periplasm] + H+ [periplasm] → Acetyl 4-Aminobenzoylglycine Glucuronide [cytosol] + H+ [cytosol]

170. beta-glucuronidase reaction product export Acetyl 4-Aminobenzoylglycine, periplasmatic
   Acetyl 4-Aminobenzoylglycine [cytosol] → Acetyl 4-Aminobenzoylglycine [periplasm]

171. Acetyl 4-Aminobenzoylglycine diffusion extracellular to periplasm
   Acetyl 4-Aminobenzoylglycine [extracellular space] ⇌ Acetyl 4-Aminobenzoylglycine [periplasm]

172. acetate diffusion extracellular to periplasm
   Acetate [extracellular space] ⇌ Acetate [periplasm]

173. acetate transporter, periplasmatic
   Acetate [periplasm] ⇌ Acetate [cytosol]

174. Adenosine diffusion extracellular to periplasm
   Adenosine [extracellular space] ⇌ Adenosine [periplasm]

175. Adenosine Transport Cnt3, periplasmatic
   Adenosine [periplasm] + H+ [periplasm] ⇌ Adenosine [cytosol] + H+ [cytosol]

176. Adenosylcobalamin diffusion extracellular to periplasm
   Adenosylcobalamin [extracellular space] ⇌ Adenosylcobalamin [periplasm]

177. Adenosylcobalamin transport via ABC system, periplasmatic
   Adenosylcobalamin [periplasm] + ATP [cytosol] + H2O [cytosol] → Adenosylcobalamin [cytosol] + ADP [cytosol] + H+ [cytosol] + phosphate [cytosol]

178. Release of B12 by SIMPle Diffusion, periplasmatic
   Adenosylcobalamin [cytosol] → Adenosylcobalamin [periplasm]

179. 2-Oxoglutarate diffusion extracellular to periplasm
   2-Oxoglutarate [extracellular space] ⇌ 2-Oxoglutarate [periplasm]

180. 2-oxoglutarate reversible transport via symport, periplasmatic
   2-Oxoglutarate [periplasm] + H+ [periplasm] ⇌ 2-Oxoglutarate [cytosol] + H+ [cytosol]

181. L-alanyl-L-aspartate diffusion extracellular to periplasm
   L-alanyl-L-aspartate [extracellular space] ⇌ L-alanyl-L-aspartate [periplasm]

182. L-alanyl-L-aspartate transport via ABC system, periplasmatic
   L-alanyl-L-aspartate [periplasm] + ATP [cytosol] + H2O [cytosol] → ADP [cytosol] + L-alanyl-L-aspartate [cytosol] + H+ [cytosol] + phosphate [cytosol]

183. L-alanyl-L-glutamine diffusion extracellular to periplasm
   L-alanyl-L-glutamine [extracellular space] ⇌ L-alanyl-L-glutamine [periplasm]

184. L-alanyl-L-glutamine transport via ABC system, periplasmatic
   L-alanyl-L-glutamine [periplasm] + ATP [cytosol] + H2O [cytosol] → ADP [cytosol] + L-alanyl-L-glutamine [cytosol] + H+ [cytosol] + phosphate [cytosol]

185. L-alanyl-L-glutamate diffusion extracellular to periplasm
   L-alanyl-L-glutamate [extracellular space] ⇌ L-alanyl-L-glutamate [periplasm]

186. L-alanyl-L-glutamate transport via ABC system, periplasmatic
   L-alanyl-L-glutamate [periplasm] + ATP [cytosol] + H2O [cytosol] → ADP [cytosol] + L-alanyl-L-glutamate [cytosol] + H+ [cytosol] + phosphate [cytosol]

187. L-alanylglycine diffusion extracellular to periplasm
   L-alanylglycine [extracellular space] ⇌ L-alanylglycine [periplasm]

188. L-alanylglycine transport via ABC system, periplasmatic
   L-alanylglycine [periplasm] + ATP [cytosol] + H2O [cytosol] → ADP [cytosol] + L-alanylglycine [cytosol] + H+ [cytosol] + phosphate [cytosol]

189. L-alanyl-L-histidine diffusion extracellular to periplasm
   L-alanyl-L-histidine [extracellular space] ⇌ L-alanyl-L-histidine [periplasm]

190. L-alanyl-L-histidine transport via ABC system, periplasmatic
   L-alanyl-L-histidine [periplasm] + ATP [cytosol] + H2O [cytosol] → ADP [cytosol] + L-alanyl-L-histidine [cytosol] + H+ [cytosol] + phosphate [cytosol]

191. L-alanyl-L-leucine diffusion extracellular to periplasm
   L-alanyl-L-leucine [extracellular space] ⇌ L-alanyl-L-leucine [periplasm]

192. L-alanyl-L-leucine transport via ABC system, periplasmatic
   L-alanyl-L-leucine [periplasm] + ATP [cytosol] + H2O [cytosol] → ADP [cytosol] + L-alanyl-L-leucine [cytosol] + H+ [cytosol] + phosphate [cytosol]

193. L-alanyl-L-threonine diffusion extracellular to periplasm
   L-alanyl-L-threonine [extracellular space] ⇌ L-alanyl-L-threonine [periplasm]

194. L-alanyl-L-threonine transport via ABC system, periplasmatic
   L-alanyl-L-threonine [periplasm] + ATP [cytosol] + H2O [cytosol] → ADP [cytosol] + L-alanyl-L-threonine [cytosol] + H+ [cytosol] + phosphate [cytosol]

195. D-alanine diffusion extracellular to periplasm
   D-alanine [extracellular space] ⇌ D-alanine [periplasm]

196. D-Alanine Transport via Proton Symport, periplasmatic
   D-alanine [periplasm] + H+ [periplasm] ⇌ D-alanine [cytosol] + H+ [cytosol]

197. L-alanine diffusion extracellular to periplasm
   L-alanine [extracellular space] ⇌ L-alanine [periplasm]

198. Transport of Alanine via Pat4, periplasmatic
   L-alanine [periplasm] ⇌ L-alanine [cytosol]

199. L-alanine transport in via proton symport, periplasmatic
   L-alanine [periplasm] + H+ [periplasm] → L-alanine [cytosol] + H+ [cytosol]

200. Allantoin diffusion extracellular to periplasm
   Allantoin [extracellular space] ⇌ Allantoin [periplasm]

201. Allatoin transport in via proton symport, periplasmatic
   Allantoin [periplasm] + H+ [periplasm] ⇌ Allantoin [cytosol] + H+ [cytosol]

202. 4-Hydroxyalprazolam Glucuronide diffusion extracellular to periplasm
   4-Hydroxyalprazolam Glucuronide [extracellular space] ⇌ 4-Hydroxyalprazolam Glucuronide [periplasm]

203. Glucuronate transport in via proton symport 4-Hydroxyalprazolam Glucuronide, periplasmatic
   4-Hydroxyalprazolam Glucuronide [periplasm] + H+ [periplasm] → 4-Hydroxyalprazolam Glucuronide [cytosol] + H+ [cytosol]

204. beta-glucuronidase reaction product export 4-Hydroxyalprazolam, periplasmatic
   4-Hydroxyalprazolam [cytosol] → 4-Hydroxyalprazolam [periplasm]

205. 4-Hydroxyalprazolam diffusion extracellular to periplasm
   4-Hydroxyalprazolam [extracellular space] ⇌ 4-Hydroxyalprazolam [periplasm]

206. Alpha-Hydroxyalprazolam Glucuronide diffusion extracellular to periplasm
   Alpha-Hydroxyalprazolam Glucuronide [extracellular space] ⇌ Alpha-Hydroxyalprazolam Glucuronide [periplasm]

207. Glucuronate transport in via proton symport Alpha-Hydroxyalprazolam Glucuronide, periplasmatic
   Alpha-Hydroxyalprazolam Glucuronide [periplasm] + H+ [periplasm] → Alpha-Hydroxyalprazolam Glucuronide [cytosol] + H+ [cytosol]

208. beta-glucuronidase reaction product export Alpha-Hydroxyalprazolam, periplasmatic
   Alpha-Hydroxyalprazolam [cytosol] → Alpha-Hydroxyalprazolam [periplasm]

209. Alpha-Hydroxyalprazolam diffusion extracellular to periplasm
   Alpha-Hydroxyalprazolam [extracellular space] ⇌ Alpha-Hydroxyalprazolam [periplasm]

210. Desmethylalfentanil Glucuronide (AM14 Glucuronide) diffusion extracellular to periplasm
   Desmethylalfentanil Glucuronide (AM14 Glucuronide) [extracellular space] ⇌ Desmethylalfentanil Glucuronide (AM14 Glucuronide) [periplasm]

211. Glucuronate transport in via proton symport Desmethylalfentanil Glucuronide (AM14 Glucuronide), periplasmatic
   Desmethylalfentanil Glucuronide (AM14 Glucuronide) [periplasm] + H+ [periplasm] → Desmethylalfentanil Glucuronide (AM14 Glucuronide) [cytosol] + H+ [cytosol]

212. beta-glucuronidase reaction product export Desmethylalfentanil (AM14), periplasmatic
   Desmethylalfentanil (AM14) [cytosol] → Desmethylalfentanil (AM14) [periplasm]

213. Desmethylalfentanil (AM14) diffusion extracellular to periplasm
   Desmethylalfentanil (AM14) [extracellular space] ⇌ Desmethylalfentanil (AM14) [periplasm]

214. beta-glucuronidase reaction product export AM1c (cyclosporine), periplasmatic
   AM1c (cyclosporine) [cytosol] → AM1c (cyclosporine) [periplasm]

Subsystem: Transport, periplasmatic